Drug metabolism - cytochrome P450 in an organism or community that the file does not name
Subsystem of CoolingWater_MM_SEED_model (rprops/Ramlibacter--CW), a genome-scale metabolic model of an organism or community that the file does not name. It holds 3 reactions and 3 genes.
The model file names no subsystems; reactions are grouped by the subsystem or pathway that their identifiers have in BiGG, VMH, KEGG or MetaCyc, so a group may be only a fragment of its pathway.

1. 4 hydroxy 5 phenyltetrahydro 1 3 oxazin 2 one NAD plus oxidoreductase c3 (rxn11838_c3), EC 1.1.1.1
   NAD + 4-Hydroxy-5-phenyltetrahydro-1,3-oxazin-2-one ⇌ NADH + H+ + 5-Phenyl-1,3-oxazinane-2,4-dione  (cytosol_3)
   Genes: Ga0182879_101648 or Ga0182879_101365 or Ga0182879_109839

2. alcophosphamide NAD plus oxidoreductase c3 (rxn11809_c3), EC 1.1.1.1
   NADH + H+ + Aldophosphamide ⇌ NAD + Alcophosphamide  (cytosol_3)
   Genes: Ga0182879_109839 or Ga0182879_101365 or Ga0182879_101648

3. 2 phenyl 1 3 propanediol monocarbamate NAD plus oxidoreductase c3 (rxn11834_c3), EC 1.1.1.1
   NAD + 2-Phenyl-1,3-propanediol monocarbamate ⇌ NADH + H+ + 3-Carbamoyl-2-phenylpropionaldehyde  (cytosol_3)
   Genes: Ga0182879_109839 or Ga0182879_101365 or Ga0182879_101648

Genes: Ga0182879_101648, Ga0182879_101365, Ga0182879_109839